Membrane Lipid Metabolism in Salmonella enterica subsp. enterica serovar Typhimurium str. LT2
Subsystem of salmonella_gem (brianjamesschmidt/gim3e), a genome-scale metabolic model of Salmonella enterica subsp. enterica serovar Typhimurium str. LT2. It holds 41 reactions and 14 genes.

- Stearoyl-CoA-n-C180CoA + Flavin-adenine-dinucleotide-oxidized <-> Flavin-adenine-dinucleotide-reduced + trans-Octadec-2-enoyl-CoA in the cytoplasm. acyl CoA dehydrogenase octadecanoyl CoA, encoded by yafH.
- Flavin-adenine-dinucleotide-oxidized + Butanoyl-CoA <-> Flavin-adenine-dinucleotide-reduced + Crotonoyl-CoA in the cytoplasm. acyl CoA dehydrogenase butanoyl CoA (EC 1.3.3.6, 1.3.8.1, 1.3.8.7), encoded by yafH.
- S-3-Hydroxybutanoyl-CoA <-> Crotonoyl-CoA + H2O in the cytoplasm. 3 hydroxyacyl CoA dehydratase 3 hydroxybutanoyl CoA (EC 4.2.1.150, 4.2.1.17, 4.2.1.55), encoded by fadB or yfcX.
- Flavin-adenine-dinucleotide-oxidized + Hexanoyl-CoA-n-C60CoA <-> trans-Hex-2-enoyl-CoA + Flavin-adenine-dinucleotide-reduced in the cytoplasm. acyl CoA dehydrogenase hexanoyl CoA (EC 1.3.99.3), encoded by yafH.
- Octanoyl-CoA-n-C80CoA + Flavin-adenine-dinucleotide-oxidized <-> trans-Oct-2-enoyl-CoA + Flavin-adenine-dinucleotide-reduced in the cytoplasm. acyl CoA dehydrogenase octanoyl CoA (EC 1.3.3.6, 1.3.8.7, 1.3.8.8), encoded by yafH.
- Decanoyl-CoA-n-C100CoA + Flavin-adenine-dinucleotide-oxidized <-> trans-Dec-2-enoyl-CoA + Flavin-adenine-dinucleotide-reduced in the cytoplasm. acyl CoA dehydrogenase decanoyl CoA (EC 1.3.99.3), encoded by yafH.
- S-3-Hydroxydecanoyl-CoA <-> trans-Dec-2-enoyl-CoA + H2O in the cytoplasm. 3 hydroxyacyl CoA dehydratase 3 hydroxydecanoyl CoA (EC 4.2.1.17, 4.2.1.74), encoded by fadB or yfcX.
- Flavin-adenine-dinucleotide-oxidized + Dodecanoyl-CoA-n-C120CoA <-> trans-Dodec-2-enoyl-CoA + Flavin-adenine-dinucleotide-reduced in the cytoplasm. acyl CoA dehydrogenase dodecanoyl CoA (EC 1.3.3.6, 1.3.8.7, 1.3.8.8), encoded by yafH.
- S-3-Hydroxydodecanoyl-CoA <-> trans-Dodec-2-enoyl-CoA + H2O in the cytoplasm. 3 hydroxyacyl CoA dehydratase 3 hydroxydodecanoyl CoA (EC 4.2.1.17, 4.2.1.74), encoded by fadB or yfcX.
- Tetradecanoyl-CoA-n-C140CoA + Flavin-adenine-dinucleotide-oxidized <-> trans-Tetradec-2-enoyl-CoA + Flavin-adenine-dinucleotide-reduced in the cytoplasm. acyl CoA dehydrogenase tetradecanoyl CoA (EC 1.3.3.6, 1.3.8.7, 1.3.8.8), encoded by yafH.
- Palmitoyl-CoA-n-C160CoA + Flavin-adenine-dinucleotide-oxidized <-> Flavin-adenine-dinucleotide-reduced + trans-Hexadec-2-enoyl-CoA in the cytoplasm. acyl CoA dehydrogenase hexadecanoyl CoA (EC 1.3.3.6, 1.3.8.7, 1.3.8.8), encoded by yafH.
- S-3-Hydroxyhexadecanoyl-CoA <-> H2O + trans-Hexadec-2-enoyl-CoA in the cytoplasm. 3 hydroxyacyl CoA dehydratase 3 hydroxyhexadecanoyl CoA (EC 4.2.1.17, 4.2.1.74), encoded by fadB or yfcX.
- S-3-Hydroxytetradecanoyl-CoA <-> H2O + trans-Tetradec-2-enoyl-CoA in the cytoplasm. 3 hydroxyacyl CoA dehydratase 3 hydroxytetradecanoyl CoA (EC 4.2.1.17, 4.2.1.74), encoded by fadB or yfcX.
- S-3-Hydroxyoctanoyl-CoA <-> H2O + trans-Oct-2-enoyl-CoA in the cytoplasm. 3 hydroxyacyl CoA dehydratase 3 hydroxyoctanoyl CoA (EC 4.2.1.17, 4.2.1.74), encoded by yfcX or fadB.
- S-3-Hydroxyhexanoyl-CoA <-> H2O + trans-Hex-2-enoyl-CoA in the cytoplasm. 3 hydroxyacyl CoA dehydratase 3 hydroxyhexanoyl CoA (EC 4.2.1.17, 4.2.1.74), encoded by fadB or yfcX.
- S-3-Hydroxyoctadecanoyl-CoA <-> H2O + trans-Octadec-2-enoyl-CoA in the cytoplasm. 3 hydroxyacyl CoA dehydratase 3 hydroxyoctadecanoyl CoA (EC 4.2.1.134, 4.2.1.17), encoded by fadB or yfcX.
- Nicotinamide-adenine-dinucleotide + S-3-Hydroxybutanoyl-CoA -> Nicotinamide-adenine-dinucleotide--reduced + Acetoacetyl-CoA + H in the cytoplasm. 3 hydroxyacyl CoA dehydrogenase acetoacetyl CoA (EC 1.1.1.35), encoded by fadB or yfcX.
- Coenzyme-A + Acetoacetyl-CoA -> 2 Acetyl-CoA in the cytoplasm. 3 ketoacyl CoA thiolase (EC 2.3.1.9), encoded by yfcY or fadA.
- Acetyl-CoA + Bicarbonate + ATP -> H + ADP + Phosphate + Malonyl-CoA in the cytoplasm. acetyl CoA carboxylase (EC 6.4.1.2), encoded by accA and accD and accB and accC.
- Malonyl-CoA + acyl-carrier-protein <-> Malonyl-acyl-carrier-protein + Coenzyme-A in the cytoplasm. Malonyl CoA ACP transacylase (EC 2.3.1.-, 2.3.1.0, 2.3.1.39), encoded by acpP and fabD.
- Acetyl-CoA + acyl-carrier-protein <-> Coenzyme-A + Acetyl-ACP in the cytoplasm. Acetyl CoA ACP transacylase (EC 2.3.1.-, 2.3.1.179, 2.3.1.180), encoded by acpP and fabH.
- Malonyl-acyl-carrier-protein + H + Acetyl-ACP -> CO2 + acyl-carrier-protein + Acetoacetyl-ACP in the cytoplasm. beta ketoacyl ACP synthase (EC 2.3.1.-, 2.3.1.179, 2.3.1.180), encoded by fabB or fabF.
- 3-Oxohexanoyl-CoA + Coenzyme-A -> Acetyl-CoA + Butanoyl-CoA in the cytoplasm. 3 ketoacyl CoA thiolase, encoded by fadA or yfcY.
- Malonyl-acyl-carrier-protein + H + Acetyl-CoA -> CO2 + Coenzyme-A + Acetoacetyl-ACP in the cytoplasm. beta ketoacyl ACP synthase 2 (EC 2.3.1.180), encoded by fabH.
- 3-Oxooctanoyl-CoA + Coenzyme-A -> Acetyl-CoA + Hexanoyl-CoA-n-C60CoA in the cytoplasm. 3 ketoacyl CoA thiolase, encoded by yfcY or fadA.
- 3-Oxodecanoyl-CoA + Coenzyme-A -> Octanoyl-CoA-n-C80CoA + Acetyl-CoA in the cytoplasm. 3 ketoacyl CoA thiolase, encoded by yfcY or fadA.
- Coenzyme-A + 3-Oxododecanoyl-CoA -> Acetyl-CoA + Decanoyl-CoA-n-C100CoA in the cytoplasm. 3 ketoacyl CoA thiolase, encoded by yfcY or fadA.
- 3-Oxotetradecanoyl-CoA + Coenzyme-A -> Acetyl-CoA + Dodecanoyl-CoA-n-C120CoA in the cytoplasm. 3 ketoacyl CoA thiolase, encoded by fadA or yfcY.
- Coenzyme-A + 3-Oxohexadecanoyl-CoA -> Acetyl-CoA + Tetradecanoyl-CoA-n-C140CoA in the cytoplasm. 3 ketoacyl CoA thiolase, encoded by fadA or yfcY.
- 3-Oxooctadecanoyl-CoA + Coenzyme-A -> Acetyl-CoA + Palmitoyl-CoA-n-C160CoA in the cytoplasm. 3 ketoacyl CoA thiolase, encoded by fadA or yfcY.
- Malonyl-acyl-carrier-protein + H -> Acetyl-ACP + CO2 in the cytoplasm. Malonyl ACP decarboxylase (EC 2.3.1, 4.1.1.87), encoded by fabB.
- Nicotinamide-adenine-dinucleotide + S-3-Hydroxyhexanoyl-CoA -> 3-Oxohexanoyl-CoA + Nicotinamide-adenine-dinucleotide--reduced + H in the cytoplasm. 3 hydroxyacyl CoA dehydrogenase 3 oxohexanoyl CoA (EC 1.1.1.211, 1.1.1.35), encoded by fadB or yfcX.
- S-3-Hydroxyoctanoyl-CoA + Nicotinamide-adenine-dinucleotide -> Nicotinamide-adenine-dinucleotide--reduced + 3-Oxooctanoyl-CoA + H in the cytoplasm. 3 hydroxyacyl CoA dehydrogenase 3 oxooctanoyl CoA (EC 1.1.1.211, 1.1.1.35), encoded by yfcX or fadB.
- Nicotinamide-adenine-dinucleotide + S-3-Hydroxydecanoyl-CoA -> Nicotinamide-adenine-dinucleotide--reduced + 3-Oxodecanoyl-CoA + H in the cytoplasm. 3 hydroxyacyl CoA dehydrogenase 3 oxodecanoyl CoA (EC 1.1.1.211, 1.1.1.35), encoded by fadB or yfcX.
- Nicotinamide-adenine-dinucleotide + S-3-Hydroxydodecanoyl-CoA -> Nicotinamide-adenine-dinucleotide--reduced + 3-Oxododecanoyl-CoA + H in the cytoplasm. 3 hydroxyacyl CoA dehydrogenase 3 oxododecanoyl CoA (EC 1.1.1.211, 1.1.1.35), encoded by fadB or yfcX.
- Nicotinamide-adenine-dinucleotide + S-3-Hydroxytetradecanoyl-CoA -> Nicotinamide-adenine-dinucleotide--reduced + 3-Oxotetradecanoyl-CoA + H in the cytoplasm. 3 hydroxyacyl CoA dehydrogenase 3 oxotetradecanoyl CoA (EC 1.1.1.211, 1.1.1.35), encoded by fadB or yfcX.
- Nicotinamide-adenine-dinucleotide + S-3-Hydroxyhexadecanoyl-CoA -> H + Nicotinamide-adenine-dinucleotide--reduced + 3-Oxohexadecanoyl-CoA in the cytoplasm. 3 hydroxyacyl CoA dehydrogenase 3 oxohexadecanoyl CoA (EC 1.1.1.211, 1.1.1.35), encoded by fadB or yfcX.
- Nicotinamide-adenine-dinucleotide + S-3-Hydroxyoctadecanoyl-CoA -> Nicotinamide-adenine-dinucleotide--reduced + H + 3-Oxooctadecanoyl-CoA in the cytoplasm. 3 hydroxyacyl CoA dehydrogenase 3 oxooctadecanoyl CoA (EC 1.1.1.35), encoded by fadB or yfcX.
- Hexadecenoyl-CoA-n-C161CoA -> trans-Hexadec-2-enoyl-CoA in the cytoplasm. hexadecenoyl coa cis trans isomerization, encoded by fadB.
- Octadecenoyl-CoA-n-C181CoA -> trans-Octadec-2-enoyl-CoA in the cytoplasm. Octadecenoyl coa cis trans isomerization, encoded by fadB.
- Tetradecenoyl-CoA-n-C141CoA -> trans-Tetradec-2-enoyl-CoA in the cytoplasm. tetradecenoyl coa cis trans isomerization, encoded by fadB.

Genes: accA, accD, accB, accC, yafH, acpP, fabH, fadB, yfcX, fabB, fabF, yfcY, fadA, fabD